Pathway: O-Antigen nucleotide sugar biosynthesis - Synechococcus sp. LTW-R
KEGG pathway sylt00541
Organism: Synechococcus sp. LTW-R (Prokaryotes > Bacteria > Cyanobacteriota > Synechococcus)
Derived from the reference map by orthology, which does not show that the pathway is active here.
Only part of this genome's gene assignments is listed here.
Class: Metabolism > Glycan biosynthesis and metabolism

[Reactions]
* N-Acetyl-alpha-D-glucosamine 1-phosphate => UDP-N-acetyl-alpha-D-glucosamine. UTP + N-Acetyl-alpha-D-glucosamine 1-phosphate <=> Diphosphate + UDP-N-acetyl-alpha-D-glucosamine (R00416, EC 2.7.7.23). Catalysed by bifunctional UDP-N-acetylglucosamine pyrophosphorylase / glucosamine-1-phosphate N-acetyltransferase: glmU (H0O22_02800).
